AGORA2 Enterococcus faecalis TX0309A: Sphingolipid metabolism
Organism: Enterococcus faecalis TX0309A
6 reactions and 10 genes.

- N-Acetyl-D-galactosaminyl-1,4-beta-N-acetylneuraminyl-2,3-alpha-D- galactosyl-1,4-beta-D-glucosylceramide + Water <-> N-acetylneuraminate + GA2 in the cytosol. N-Acetyl-D-galactosaminyl-(N-acetylneuraminyl)-D-galactosyl-D-glucosylceramide Hydrolase, encoded by HMPREF9506_RS15875 or HMPREF9506_RS18255 or HMPREF9506_RS10735 or WP_002391620.1 or HMPREF9506_RS18230.
- beta-D-Galactosyl-1,4-beta-D-glucosylceramide + N-acetylneuraminate <-> alpha-N-acetylneuraminosyl-(2->3)-beta-D-galactosyl-(1->4)-beta-D-glucosylceramide(1-) + Water in the cytosol. (N-Acetylneuraminyl)-D-galactosyl-D-glucosylceramide hydrolase, encoded by WP_002391620.1 or HMPREF9506_RS18230 or HMPREF9506_RS10735 or HMPREF9506_RS18255 or HMPREF9506_RS15875.
- beta-D-Galactosyl-1,4-beta-D-glucosylceramide + Water <-> D-Galactose + D-glucosyl-N-acylsphingosine in the cytosol. beta-D-Galactosyl-1,4-beta-D-glucosylceramide galactohydrolase, encoded by HMPREF9506_RS14940 or WP_021164569.1.
- beta-D-Galactosyl-1,4-beta-D-glucosylceramide + Water <-> beta D-Galactose + D-glucosyl-N-acylsphingosine in the cytosol. beta-D-Galactosyl-1,4-beta-D-glucosylceramide galactohydrolase, encoded by HMPREF9506_RS14940 or WP_021164569.1.
- Water + sphingomyelin betaine -> choline phosphate(1-) + N-acylsphingosine + proton in the cytosol. Sphingomyelin Phosphodiesterase (EC 3.1.4.12), encoded by HMPREF9506_RS08900 or HMPREF9506_RS14145 or WP_002399838.1.
- N-acetylneuraminosyl-D-galactosyl-N-acetyl-D-galactosaminyl-(N-acetylneuraminosyl)-D-galactosyl-D-glucosylceramide dianion + Water -> N-acetylneuraminate + ganglioside GM1 in the cytosol. Sialidase, Cytosol (Neu2), encoded by HMPREF9506_RS18255 or HMPREF9506_RS15875 or HMPREF9506_RS18230 or WP_002391620.1 or HMPREF9506_RS10735.

Genes: HMPREF9506_RS15875, HMPREF9506_RS18255, HMPREF9506_RS10735, WP_002391620.1, HMPREF9506_RS18230, HMPREF9506_RS14940, WP_021164569.1, HMPREF9506_RS08900, HMPREF9506_RS14145, WP_002399838.1